Physcomitrella_patens_SEED_model (dengxiao01/model_contorl): Reactions with no subsystem
Organism: Physcomitrium patens
59 reactions and 55 genes.

reaction | equation | compartment | EC | gene rule | PMID
EX_cpd02701_b | S-Adenosyl-4-methylthio-2-oxobutanoate <-> | mitochondria_0 | - | - | -
EX_cpd11416_b | Biomass <-> | cytosol_0 | - | - | -
EX_cpd00205_b | K+ <-> | extracellular_0 | - | - | -
EX_cpd00048_b | Sulfate <-> | extracellular_0 | - | - | -
EX_cpd00001_b | H2O <-> | extracellular_0 | - | - | -
EX_cpd00011_b | CO2 <-> | extracellular_0 | - | - | -
EX_cpd00007_b | O2 <-> | extracellular_0 | - | - | -
EX_cpd00073_b | Urea <-> | extracellular_0 | - | - | -
EX_cpd00067_b | H+ <-> | extracellular_0 | - | - | -
EX_cpd00099_b | Cl- <-> | extracellular_0 | - | - | -
EX_cpd00075_b | Nitrite <-> | extracellular_0 | - | - | -
EX_cpd00209_b | Nitrate <-> | extracellular_0 | - | - | -
EX_cpd00009_b | Phosphate <-> | extracellular_0 | - | - | -
EX_cpd00076_b | Sucrose <-> | extracellular_0 | - | - | -
EX_cpd00013_b | NH3 <-> | extracellular_0 | - | - | -
EX_cpd00204_b | CO <-> | extracellular_0 | - | - | -
EX_cpd11632_b | hn <-> | extracellular_0 | - | - | -
L-Methionine:glyoxylate aminotransferase | Glyoxalate + L-Methionine <-> Glycine + 4-methylthio 2-oxobutyrate | cytosol_0 | 2.6.1.73 | unknown gene | -
Plant Leaf Core auto biomass | 30 H2O [cytosol_0] + 30.027 ATP [cytosol_0] + 0.0003 NAD [cytosol_0] + 0.00015 NADH [cytosol_0] + 0.0001 NADPH [cytosol_0] + 0.00013 NADP [cytosol_0] + 0.000136 CoA [cytosol_0] + 0.0001 FAD [cytosol_0] + 0.0001 Pyridoxal phosphate [cytosol_0] + 0.000543 S-Adenosyl-L-methionine [cytosol_0] + 0.13 L-Glutamate [cytosol_0] + 0.0757 Oxaloacetate [cytosol_0] + 0.15 Glycine [cytosol_0] + 0.161 L-Alanine [cytosol_0] + 0.026 GTP [cytosol_0] + 0.096 L-Lysine [cytosol_0] + 0.098 L-Aspartate [cytosol_0] + 0.0001 FMN [cytosol_0] + 0.11 L-Arginine [cytosol_0] + 0.026 CTP [cytosol_0] + 0.071 L-Glutamine [cytosol_0] + 0.1 L-Serine [cytosol_0] + 0.0001 TPP [cytosol_0] + 0.049 L-Methionine [cytosol_0] + 0.027 UTP [cytosol_0] + 0.024 L-Tryptophan [cytosol_0] + 0.074 L-Phenylalanine [cytosol_0] + 0.049 L-Tyrosine [cytosol_0] + 0.13 Glycerol-3-phosphate [cytosol_0] + 0.029 L-Cysteine [cytosol_0] + 0.0001 Tetrahydrofolate [cytosol_0] + 0.21 Cl- [cytosol_0] + 0.0001 BIOT [cytosol_0] + 0.172 L-Leucine [cytosol_0] + 0.03 dATP [cytosol_0] + 0.038 L-Histidine [cytosol_0] + 0.0001 5-10-Methylenetetrahydrofolate [cytosol_0] + 0.096 L-Proline [cytosol_0] + 0.037 L-Malate [cytosol_0] + 0.056 L-Asparagine [cytosol_0] + 0.013 Citrate [cytosol_0] + 0.127 L-Valine [cytosol_0] + 0.039 L-Lactate [cytosol_0] + 0.096 L-Threonine [cytosol_0] + 0.766 UDP-xylose [cytosol_0] + 0.0001 10-Formyltetrahydrofolate [cytosol_0] + 0.307 K+ [cytosol_0] + 0.329 Palmitate [cytosol_0] + 0.026 dGTP [cytosol_0] + 0.083 L-Isoleucine [cytosol_0] + 0.086 cis-Aconitate [cytosol_0] + 0.0001 5-Methyltetrahydrofolate [cytosol_0] + 0.0001 5-10-Methenyltetrahydrofolate [cytosol_0] + 0.026 dCTP [cytosol_0] + 0.03 TTP [cytosol_0] + 0.015 Oleate [cytosol_0] + 0.55 4-Coumarate [cytosol_0] + 0.001 Phosphopantetheine [cytosol_0] + 0.076 Ferulate [cytosol_0] + 0.011 ocdca [cytosol_0] + 0.0001 5-Formyltetrahydrofolate [cytosol_0] + 0.000975 Phytonadiol [stroma_0] + 0.0377 beta-D-Ribofuranose [cytosol_0] + 0.000155 Plastoquinol-9 [cytosol_0] + 1.59 ALPHA-D-GLUCOSE [cytosol_0] + 0.0001 2,3-dimethoxy-5-methyl-6-[(2E,6E,10E,14E,18E,22E,26E,30E)-3,7,11,15,19,23,27,31,35-nonamethylhexatriaconta-2,6,10,14,18,22,26,30,34-nonaen-1-yl]benzene-1,4-diol [cytosol_0] + 0.2271 FRUCTOSE [cytosol_0] -> 30 ADP [cytosol_0] + 30 Phosphate [cytosol_0] + 0.218 PPi [cytosol_0] + 0.766 UDP [cytosol_0] + 30 H+ [cytosol_0] + Biomass [cytosol_0] | several | - | - | -
Plant Leaf auto biomass | 30 H2O [cytosol_0] + 30.027 ATP [cytosol_0] + 0.0003 NAD [cytosol_0] + 0.00015 NADH [cytosol_0] + 0.0001 NADPH [cytosol_0] + 0.00013 NADP [cytosol_0] + 0.000136 CoA [cytosol_0] + 0.0001 FAD [cytosol_0] + 0.0001 Pyridoxal phosphate [cytosol_0] + 0.000543 S-Adenosyl-L-methionine [cytosol_0] + 0.13 L-Glutamate [cytosol_0] + 0.0757 Oxaloacetate [cytosol_0] + 0.15 Glycine [cytosol_0] + 0.161 L-Alanine [cytosol_0] + 0.026 GTP [cytosol_0] + 0.096 L-Lysine [cytosol_0] + 0.098 L-Aspartate [cytosol_0] + 0.0001 FMN [cytosol_0] + 0.11 L-Arginine [cytosol_0] + 0.026 CTP [cytosol_0] + 0.071 L-Glutamine [cytosol_0] + 0.1 L-Serine [cytosol_0] + 0.0001 TPP [cytosol_0] + 0.0066 L-Ascorbate [cytosol_0] + 0.049 L-Methionine [cytosol_0] + 0.027 UTP [cytosol_0] + 0.024 L-Tryptophan [cytosol_0] + 0.074 L-Phenylalanine [cytosol_0] + 0.049 L-Tyrosine [cytosol_0] + 0.13 Glycerol-3-phosphate [cytosol_0] + 0.029 L-Cysteine [cytosol_0] + 0.0001 Tetrahydrofolate [cytosol_0] + 0.21 Cl- [cytosol_0] + 0.0001 BIOT [cytosol_0] + 0.172 L-Leucine [cytosol_0] + 0.03 dATP [cytosol_0] + 0.038 L-Histidine [cytosol_0] + 0.0001 5-10-Methylenetetrahydrofolate [cytosol_0] + 0.096 L-Proline [cytosol_0] + 0.037 L-Malate [cytosol_0] + 0.056 L-Asparagine [cytosol_0] + 0.013 Citrate [cytosol_0] + 0.127 L-Valine [cytosol_0] + 0.039 L-Lactate [cytosol_0] + 0.096 L-Threonine [cytosol_0] + 0.766 UDP-xylose [cytosol_0] + 0.0001 10-Formyltetrahydrofolate [cytosol_0] + 0.307 K+ [cytosol_0] + 0.329 Palmitate [cytosol_0] + 0.026 dGTP [cytosol_0] + 0.083 L-Isoleucine [cytosol_0] + 0.086 cis-Aconitate [cytosol_0] + 0.0001 5-Methyltetrahydrofolate [cytosol_0] + 0.0001 5-10-Methenyltetrahydrofolate [cytosol_0] + 0.026 dCTP [cytosol_0] + 0.03 TTP [cytosol_0] + 0.015 Oleate [cytosol_0] + 0.55 4-Coumarate [cytosol_0] + 0.001 Phosphopantetheine [cytosol_0] + 0.076 Ferulate [cytosol_0] + 0.011 ocdca [cytosol_0] + 0.0026 beta-Carotene [cytosol_0] + 0.00033 Vitamin E [cytosol_0] + 0.0001 5-Formyltetrahydrofolate [cytosol_0] + 0.000975 Phytonadiol [stroma_0] + 0.0377 beta-D-Ribofuranose [cytosol_0] + 0.000155 Plastoquinol-9 [cytosol_0] + 1.59 ALPHA-D-GLUCOSE [cytosol_0] + 0.0001 2,3-dimethoxy-5-methyl-6-[(2E,6E,10E,14E,18E,22E,26E,30E)-3,7,11,15,19,23,27,31,35-nonamethylhexatriaconta-2,6,10,14,18,22,26,30,34-nonaen-1-yl]benzene-1,4-diol [cytosol_0] + 0.2271 FRUCTOSE [cytosol_0] -> 30 ADP [cytosol_0] + 30 Phosphate [cytosol_0] + 0.218 PPi [cytosol_0] + 0.766 UDP [cytosol_0] + 30 H+ [cytosol_0] + Biomass [cytosol_0] | several | - | - | -
R15-RXN | Pyruvate + L-Methionine <-> L-Alanine + 4-methylthio 2-oxobutyrate | cytosol_0 | 2.6.1.88 | unknown gene | -
UDPglucose:pyridoxine 5'-O-beta-D-glucosyltransferase | UDP-glucose + Pyridoxol <-> UDP + 5'-O-beta-D-Glucosylpyridoxine | cytosol_0 | 2.4.1.160 | unknown gene | -
PPTT | Isopentenyldiphosphate + pendp -> PPi + H+ + all-trans-Hexaprenyl diphosphate | stroma_0 | 2.5.1.-, 2.5.1.33 | Phpat.003G123500.1 or Phpat.016G066300.1 or Phpat.027G006500.1 or Phpat.008G027600.1 | -
trans-hexaprenyltranstransferase | Isopentenyldiphosphate + all-trans-Hexaprenyl diphosphate -> PPi + H+ + all-trans-Heptaprenyl diphosphate | stroma_0 | 2.5.1.-, 2.5.1.30 | Phpat.003G123500.1 or Phpat.016G066300.1 or Phpat.027G006500.1 or Phpat.008G027600.1 | -
OPPSYN-RXN | Isopentenyldiphosphate + all-trans-Heptaprenyl diphosphate -> PPi + H+ + (2E,6E,10E,14E,18E,22E,26E)-3,7,11,15,19,23,27,31-octamethyldotriaconta-2,6,10,14,18,22,26,30-octaen-1-yl diphosphate | stroma_0 | 2.5.1.- | Phpat.003G123500.1 or Phpat.016G066300.1 or Phpat.027G006500.1 or Phpat.008G027600.1 | -
(E)-octaprenyl-diphosphate:isopentenyl-diphosphate | Isopentenyldiphosphate + (2E,6E,10E,14E,18E,22E,26E)-3,7,11,15,19,23,27,31-octamethyldotriaconta-2,6,10,14,18,22,26,30-octaen-1-yl diphosphate -> PPi + H+ + Solanesyl diphosphate | stroma_0 | 2.5.1.-, 2.5.1.84, 2.5.1.85 | Phpat.003G123500.1 or Phpat.016G066300.1 or Phpat.027G006500.1 or Phpat.008G027600.1 | -
(E)-nonaprenyl-diphosphate:isopentenyl-diphosphatenonaprenyltranstransferase | Isopentenyldiphosphate + Solanesyl diphosphate -> PPi + H+ + all trans Decaprenyl diphosphate | stroma_0 | 2.5.1.- | Phpat.003G123500.1 or Phpat.016G066300.1 or Phpat.027G006500.1 or Phpat.008G027600.1 | -
PPTT | Isopentenyldiphosphate + pendp -> PPi + H+ + all-trans-Hexaprenyl diphosphate | mitochondria_0 | 2.5.1.-, 2.5.1.33 | Phpat.003G123500.1 or Phpat.016G066300.1 or Phpat.027G006500.1 or Phpat.008G027600.1 | -
trans-hexaprenyltranstransferase | Isopentenyldiphosphate + all-trans-Hexaprenyl diphosphate -> PPi + H+ + all-trans-Heptaprenyl diphosphate | mitochondria_0 | 2.5.1.-, 2.5.1.30 | Phpat.003G123500.1 or Phpat.016G066300.1 or Phpat.027G006500.1 or Phpat.008G027600.1 | -
OPPSYN-RXN | Isopentenyldiphosphate + all-trans-Heptaprenyl diphosphate -> PPi + H+ + (2E,6E,10E,14E,18E,22E,26E)-3,7,11,15,19,23,27,31-octamethyldotriaconta-2,6,10,14,18,22,26,30-octaen-1-yl diphosphate | mitochondria_0 | 2.5.1.- | Phpat.003G123500.1 or Phpat.016G066300.1 or Phpat.027G006500.1 or Phpat.008G027600.1 | -
(E)-octaprenyl-diphosphate:isopentenyl-diphosphate | Isopentenyldiphosphate + (2E,6E,10E,14E,18E,22E,26E)-3,7,11,15,19,23,27,31-octamethyldotriaconta-2,6,10,14,18,22,26,30-octaen-1-yl diphosphate -> PPi + H+ + Solanesyl diphosphate | mitochondria_0 | 2.5.1.-, 2.5.1.84, 2.5.1.85 | Phpat.003G123500.1 or Phpat.016G066300.1 or Phpat.027G006500.1 or Phpat.008G027600.1 | -
(E)-nonaprenyl-diphosphate:isopentenyl-diphosphatenonaprenyltranstransferase | Isopentenyldiphosphate + Solanesyl diphosphate -> PPi + H+ + all trans Decaprenyl diphosphate | mitochondria_0 | 2.5.1.- | Phpat.003G123500.1 or Phpat.016G066300.1 or Phpat.027G006500.1 or Phpat.008G027600.1 | -
PPTT | Isopentenyldiphosphate + pendp -> PPi + H+ + all-trans-Hexaprenyl diphosphate | endoplasmic_Reticulum_0 | 2.5.1.-, 2.5.1.33 | Phpat.003G123500.1 or Phpat.016G066300.1 or Phpat.027G006500.1 or Phpat.008G027600.1 | -
trans-hexaprenyltranstransferase | Isopentenyldiphosphate + all-trans-Hexaprenyl diphosphate -> PPi + H+ + all-trans-Heptaprenyl diphosphate | endoplasmic_Reticulum_0 | 2.5.1.-, 2.5.1.30 | Phpat.003G123500.1 or Phpat.016G066300.1 or Phpat.027G006500.1 or Phpat.008G027600.1 | -
OPPSYN-RXN | Isopentenyldiphosphate + all-trans-Heptaprenyl diphosphate -> PPi + H+ + (2E,6E,10E,14E,18E,22E,26E)-3,7,11,15,19,23,27,31-octamethyldotriaconta-2,6,10,14,18,22,26,30-octaen-1-yl diphosphate | endoplasmic_Reticulum_0 | 2.5.1.- | Phpat.003G123500.1 or Phpat.016G066300.1 or Phpat.027G006500.1 or Phpat.008G027600.1 | -
(E)-octaprenyl-diphosphate:isopentenyl-diphosphate | Isopentenyldiphosphate + (2E,6E,10E,14E,18E,22E,26E)-3,7,11,15,19,23,27,31-octamethyldotriaconta-2,6,10,14,18,22,26,30-octaen-1-yl diphosphate -> PPi + H+ + Solanesyl diphosphate | endoplasmic_Reticulum_0 | 2.5.1.-, 2.5.1.84, 2.5.1.85 | Phpat.003G123500.1 or Phpat.016G066300.1 or Phpat.027G006500.1 or Phpat.008G027600.1 | -
(E)-nonaprenyl-diphosphate:isopentenyl-diphosphatenonaprenyltranstransferase | Isopentenyldiphosphate + Solanesyl diphosphate -> PPi + H+ + all trans Decaprenyl diphosphate | endoplasmic_Reticulum_0 | 2.5.1.- | Phpat.003G123500.1 or Phpat.016G066300.1 or Phpat.027G006500.1 or Phpat.008G027600.1 | -
Hypothetical enzyme | 2 H2O + 2 H+ + 3 Malonyl-CoA -> 2 O2 + 2 CoA + 2 CO2 + Pimeloyl-CoA | cytosol_0 | - | unknown gene | -
15-tetracosenoate-CoA ligase | ATP + CoA + Nervonic acid -> PPi + AMP + Nervonoyl-CoA | stroma_0 | 6.2.1.3 | Phpat.021G009300.1 or Phpat.005G076600.1 or Phpat.021G034400.1 or Phpat.003G088100.1 or Phpat.018G070800.1 or Phpat.016G060900.1 or Phpat.006G042200.1 or Phpat.022G030000.1 or Phpat.005G029400.1 or Phpat.012G072600.1 | -
15-tetracosenoate-CoA ligase | ATP + CoA + Nervonic acid -> PPi + AMP + Nervonoyl-CoA | endoplasmic_Reticulum_0 | 6.2.1.3 | Phpat.021G009300.1 or Phpat.005G076600.1 or Phpat.021G034400.1 or Phpat.003G088100.1 or Phpat.018G070800.1 or Phpat.016G060900.1 or Phpat.006G042200.1 or Phpat.022G030000.1 or Phpat.005G029400.1 or Phpat.012G072600.1 | -
15-tetracosenoate-CoA ligase | ATP + CoA + Nervonic acid -> PPi + AMP + Nervonoyl-CoA | peroxisome_0 | 6.2.1.3 | Phpat.021G009300.1 or Phpat.005G076600.1 or Phpat.021G034400.1 or Phpat.003G088100.1 or Phpat.018G070800.1 or Phpat.016G060900.1 or Phpat.006G042200.1 or Phpat.022G030000.1 or Phpat.005G029400.1 or Phpat.012G072600.1 | -
PROLINE MULTIc | ATP + NADPH + L-Glutamate + H+ <-> NADP + ADP + Phosphate + L-Glutamate5-semialdehyde | cytosol_0 | - | Phpat.002G124400.1 | -
PROLINE MULTIc d0 | ATP + NADPH + L-Glutamate + H+ <-> NADP + ADP + Phosphate + L-Glutamate5-semialdehyde | stroma_0 | - | Phpat.002G124400.1 | -
2-(alpha-hydroxyethyl)-TPP:[dihydrolipoyllysine-residue acetyltransferase]-lipoyllysine acetyltransferase | 2-Hydroxyethyl-ThPP + Pyruvate-dehydrogenase-lipoate -> TPP + Pyruvate-dehydrogenase-acetylDHlipoyl | stroma_0 | 1.2.4.1 | (Phpat.012G024200.1 or Phpat.009G023800.1 or Phpat.009G023300.1 or Phpat.005G055400.1 or Phpat.004G077200.1 or Phpat.003G094900.1 or Phpat.015G036900.1) or (Phpat.020G055100.1 or Phpat.024G070000.1 or Phpat.023G051800.1 or Phpat.008G082200.1) | -
2-(alpha-hydroxyethyl)-TPP:[dihydrolipoyllysine-residue acetyltransferase]-lipoyllysine acetyltransferase | 2-Hydroxyethyl-ThPP + Pyruvate-dehydrogenase-lipoate -> TPP + Pyruvate-dehydrogenase-acetylDHlipoyl | mitochondria_0 | 1.2.4.1 | (Phpat.012G024200.1 or Phpat.009G023800.1 or Phpat.009G023300.1 or Phpat.005G055400.1 or Phpat.004G077200.1 or Phpat.003G094900.1 or Phpat.015G036900.1) or (Phpat.020G055100.1 or Phpat.024G070000.1 or Phpat.023G051800.1 or Phpat.008G082200.1) | -
UDP-glucose:4-aminobenzoate acylglucosyltransferase | UDP-glucose + H+ + ABEE <-> UDP + p-PAPA-Glc | cytosol_0 | - | unknown gene | -
RXN-7614 | ATP + CoA + Succinylbenzoate <-> ADP + Phosphate + Succinylbenzoyl-CoA | stroma_0 | 6.2.1.26 | Phpat.010G014600.1 | -
RXN-7614 | ATP + CoA + Succinylbenzoate <-> ADP + Phosphate + Succinylbenzoyl-CoA | peroxisome_0 | 6.2.1.26 | Phpat.010G014600.1 | -
plastocyanin ferredoxin oxidoreductase light dependent d0 | hn + Oxidized-ferredoxins + Plastocyanin-Reduced -> Oxidized-Plastocyanins + Reduced-ferredoxins | stroma_0 | 1.97.1.12 | (Phpat.006G006500.1 or Phpat.003G022600.1 or Phpat.016G093400.1 or Phpat.013G007000.1) or (Phpat.021G030300.1 or Phpat.011G066500.1 or Phpat.022G041100.1 or Phpat.018G033800.1) or (Phpat.023G080900.1 or Phpat.020G004700.1 or Phpat.024G077100.1) or (Phpat.009G060200.1 or Phpat.015G025500.1) or Phpat.015G062700.1 or Phpat.016G048400.1 or (Phpat.009G075500.1 or Phpat.015G071600.1) or (Phpat.013G034200.1 or Phpat.013G034300.1 or Phpat.003G039700.1) or (Phpat.005G016000.1 or Phpat.027G008900.1 or Phpat.016G020900.1) | -
ATPReduct | ATP + 2 H+ + Red-Thioredoxin -> H2O + dATP + Ox-Thioredoxin | cytosol_0 | - | Phpat.006G051800.1 or (Phpat.005G017900.1 or Phpat.025G007400.1 or Phpat.006G084500.1) | -
GTPReduct | GTP + 2 H+ + Red-Thioredoxin -> H2O + dGTP + Ox-Thioredoxin | cytosol_0 | - | Phpat.006G051800.1 or (Phpat.005G017900.1 or Phpat.025G007400.1 or Phpat.006G084500.1) | -
CTPReduct | CTP + 2 H+ + Red-Thioredoxin -> H2O + dCTP + Ox-Thioredoxin | cytosol_0 | - | Phpat.006G051800.1 or (Phpat.005G017900.1 or Phpat.025G007400.1 or Phpat.006G084500.1) | -
UTPReduct | UTP + 2 H+ + Red-Thioredoxin -> H2O + dUTP + Ox-Thioredoxin | cytosol_0 | - | Phpat.006G051800.1 or (Phpat.005G017900.1 or Phpat.025G007400.1 or Phpat.006G084500.1) | -
5 deoxyribose 1 phosphate isomerase | H+ + 5-Deoxyribose-1-phosphate <-> 5 deoxy D ribulose 1 phosphate | cytosol_0 | - | unknown gene | -
5 deoxyribulose 1 phosphate aldolase | 5 deoxy D ribulose 1 phosphate <-> 2 H+ + Acetaldehyde + Glycerone-phosphate | cytosol_0 | - | unknown gene | -
RXN-6884 | O2 + 4 H+ + Reduced Ferroproteins -> 2 H2O + Oxidized Ferroproteins | cytosol_0 | 1.-.-.- | Phpat.002G055300.1 | -
RXN-6883 | Ubiquinol-8 + Oxidized Ferroproteins <-> 2 H+ + Ubiquinone-8 + Reduced Ferroproteins | cytosol_0 | - | Phpat.002G055300.1 | -
RXN-6884 | O2 + 4 H+ + Reduced Ferroproteins m0 -> 2 H2O + Oxidized Ferroproteins m0 | mitochondria_0 | 1.-.-.- | Phpat.002G055300.1 | -
RXN-6883 | Ubiquinol-8 + Oxidized Ferroproteins m0 <-> 2 H+ + Ubiquinone-8 + Reduced Ferroproteins m0 | mitochondria_0 | - | Phpat.002G055300.1 | -

Genes: Phpat.003G123500.1, Phpat.016G066300.1, Phpat.027G006500.1, Phpat.008G027600.1, Phpat.021G009300.1, Phpat.005G076600.1, Phpat.021G034400.1, Phpat.003G088100.1, Phpat.018G070800.1, Phpat.016G060900.1, Phpat.006G042200.1, Phpat.022G030000.1, Phpat.005G029400.1, Phpat.012G072600.1, Phpat.002G124400.1, Phpat.012G024200.1, Phpat.009G023800.1, Phpat.009G023300.1, Phpat.005G055400.1, Phpat.004G077200.1, Phpat.003G094900.1, Phpat.015G036900.1, Phpat.020G055100.1, Phpat.024G070000.1, Phpat.023G051800.1, Phpat.008G082200.1, Phpat.002G055300.1, Phpat.010G014600.1, Phpat.006G006500.1, Phpat.003G022600.1, Phpat.016G093400.1, Phpat.013G007000.1, Phpat.021G030300.1, Phpat.011G066500.1, Phpat.022G041100.1, Phpat.018G033800.1, Phpat.023G080900.1, Phpat.020G004700.1, Phpat.024G077100.1, Phpat.009G060200.1, Phpat.015G025500.1, Phpat.015G062700.1, Phpat.016G048400.1, Phpat.009G075500.1, Phpat.015G071600.1, Phpat.013G034200.1, Phpat.013G034300.1, Phpat.003G039700.1, Phpat.005G016000.1, Phpat.027G008900.1, Phpat.016G020900.1, Phpat.006G051800.1, Phpat.005G017900.1, Phpat.025G007400.1, Phpat.006G084500.1